AGORA 1.03 Streptococcus pleomorphus DSM 20574: genome-scale metabolic model of Streptococcus pleomorphus DSM 20574
AGORA reconstructs the metabolism of human gut microbes semi-automatically (Magnusdottir et al. 2017, PMID 27893703).

The model has 1081 reactions, 1001 metabolites and 582 genes. Metabolites by compartment: cytosol 891, extracellular space 110.

Subsystems (reactions, genes):
- Glycerophospholipid metabolism: 156, 20
- Transport, extracellular: 120, 82
- Exchange/demand reaction: 119, 114
- Fatty acid synthesis: 115, 8
- Cell wall biosynthesis: 60, 27
- Nucleotide interconversion: 53, 31
- Glycolysis/gluconeogenesis: 29, 30
- Valine, leucine, and isoleucine metabolism: 24, 13
- Pentose phosphate pathway: 19, 28
- Peptide metabolism: 18, 2
- Arginine and proline metabolism: 17, 16
- Pyruvate metabolism: 15, 28
- Citric acid cycle: 15, 7
- Methionine and cysteine metabolism: 15, 17
- Glycine, serine, alanine, and threonine metabolism: 15, 20
- Histidine metabolism: 15, 19
- NAD metabolism: 15, 12
- Pyrimidine synthesis: 14, 18
- Folate metabolism: 14, 9
- Terpenoid backbone biosynthesis: 13, 8
- Aminosugar metabolism: 12, 15
- Purine synthesis: 11, 11
- CoA synthesis: 10, 10
- Phenylalanine metabolism: 10, 11
- Pyrimidine catabolism: 10, 6
- Fructose and mannose metabolism: 10, 14
- Alanine and aspartate metabolism: 9, 13
- Starch and sucrose metabolism: 9, 6
- Propanoate metabolism: 8, 12
- Purine catabolism: 8, 6
- Fatty acid oxidation: 8, 5
- Lysine metabolism: 8, 8
- Vitamin B12 metabolism: 7, 1
- Pentose and glucuronate interconversions: 6, 8
- Vitamin B6 metabolism: 6, 4
- Urea cycle: 6, 6
- Vitamin B2 metabolism: 5, 5
- Glyoxylate and dicarboxylate metabolism: 5, 6
- Glutamate metabolism: 5, 10
- Tyrosine metabolism: 4, 7
- Butanoate metabolism: 4, 4
- Nucleotide salvage pathway: 4, 2
- beta-Alanine metabolism: 3, 2
- Ubiquinone and other terpenoid-quinone biosynthesis: 3, 2
- Reactions with no subsystem: 3, 8
- Cholesterol metabolism: 3, 2
- Sulfur metabolism: 3, 3
- Galactose metabolism: 3, 3
- Inositol phosphate metabolism: 3, 1
- Thiamine metabolism: 3, 3
- Methane metabolism: 2, 2
- Glutathione metabolism: 2, 2
- Ascorbate and aldarate metabolism: 2, 3
- Biotin metabolism: 2, 3
- Nucleotide sugar metabolism: 2, 3
- Lipopolysaccharide biosynthesis: 2, 4
- Miscellaneous: 2, 1
- ROS detoxification: 2, 2
- Unassigned: 2, 3
- Tryptophan metabolism: 1, 2
- Aminobenzoate degradation: 1, 1
- Benzoate degradation: 1, 2
- tRNA Charging: 1, 1
- Heme synthesis: 1, 1
- Biosynthesis of siderophore group nonribosomal peptides: 1, 1
- Oxidative phosphorylation: 1, 2
- Vitamin A metabolism: 1, 1
- Carbon fixation in photosynthetic organisms: 1, 4
- Selenoamino acid metabolism: 1, 1
- Naphthalene degradation: 1, 1
- Steroid metabolism: 1, 1
- Bile acid synthesis: 1, 1

Biomass reaction biomass119: 0.0079397 10-Formyltetrahydrofolate + 0.0079397 2-Demethylmenaquinone 8 + 0.0079397 5-Methyltetrahydrofolate + 0.0079397 acyl carrier protein + 0.0018061 Peptidoglycan polymer (n subunits) + 0.0079397 Adenosylcobalamin + 0.0018061 Anteisoheptadecanoyllipoteichoic acid (n=24), linked, unsubstituted + 0.0018061 Anteisoheptadecanoyllipoteichoic acid (n=24), linked, N-acetyl-D-glucosamine + 0.0018061 Anteisoheptadecanoyllipoteichoic acid (n=24), linked, D-alanine substituted + 0.0018061 Anteisoheptadecanoyllipoteichoic acid (n=24), linked, glucose substituted + 0.26756 L-alanine + 0.0079397 S-Adenosyl-L-methionine + 0.1934 L-argininium(1+) + 0.14833 L-asparagine + 0.14833 L-aspartate(1-) + 41.2914 ATP + 0.0079397 calcium(2+) + 0.0079397 Chloride + 0.0085871 cardiolipin (tetraoctadecanoyl, n-C18:0) + 0.0085871 cardiolipin (14-methyl-hexadecanoyl, anteiso-C17) + 0.0085871 cardiolipin (15-methyl-hexadecanoyl, iso-C17) + 0.0079397 Coenzyme A + 0.0079397 Co2+ + 0.026124 CTP + 0.0079397 Cu2+ + 0.056954 L-cysteine + 0.016385 dATP + 0.010491 dCTP + 0.010491 dGTP + DNA replication + 0.016385 dTTP + 0.0079397 Flavin adenine dinucleotide oxidized + 0.0079397 Fe2+ + 0.0079397 Fe3+ + 0.26101 L-glutamine + 0.26101 L-glutamate(1-) + 0.40933 Glycine + 0.0018061 glycerol teichoic acid (n=45), linked, unsubstituted + 0.0018061 glycerol teichoic acid (n=45), linked, D-ala substituted + 0.0018061 glycerol teichoic acid (n=45), linked, glucose substituted + 0.0079397 Reduced glutathione + 0.042403 GTP + 41.257 proton + 0.081948 L-histidine + 0.0018061 Isoheptadecanoyllipoteichoic acid (n=24), linked, unsubstituted + 0.0018061 Isoheptadecanoyllipoteichoic acid (n=24), linked, N-acetyl-D-glucosamine + 0.0018061 Isoheptadecanoyllipoteichoic acid (n=24), linked, D-alanine substituted + 0.0018061 Isoheptadecanoyllipoteichoic acid (n=24), linked, glucose substituted + 0.27043 L-isoleucine + 0.0079397 potassium + 0.34746 L-leucine + 0.3237 L-lysinium(1+) + 0.1135 L-methionine + 0.0079397 magnesium + 0.0079397 Mn2+ + 0.0079397 Menaquinone 8 + 0.0079397 Nicotinamide adenine dinucleotide + 0.0079397 Nicotinamide adenine dinucleotide phosphate + 0.0085871 phosphatidylethanolamine (dioctadecanoyl, n-C18:0) + 0.0085871 Phosphatidylethanolamine (14-methyl-hexadecanoyl, anteiso-C17) + 0.0085871 Phosphatidylethanolamine (15-methyl-hexadecanoyl, iso-C17) + 0.0085871 Phosphatidylglycerol (dioctadecanoyl, n-C18:0) + 0.0085871 Phosphatidylglycerol (14-methyl-hexadecanoyl, anteiso-C17) + 0.0085871 Phosphatidylglycerol (15-methyl-hexadecanoyl, iso-C17) + 0.17619 L-phenylalanine + 0.0079397 Protoheme + 0.16103 L-proline + Protein biosynthesis + 0.0079397 Putrescine + 0.0079397 Pyridoxal 5-phosphate + 0.0079397 Ubiquinone-8 + 0.0079397 Riboflavin + RNA transcription + 0.21675 L-serine + 0.0079397 Siroheme + 0.0079397 sulfate + 0.0079397 Spermidine + 0.0018061 Stearoyllipoteichoic acid (n=24), linked, unsubstituted + 0.0018061 Stearoyllipoteichoic acid (n=24), linked, N-acetyl-D-glucosamine + 0.0018061 Stearoyllipoteichoic acid (n=24), linked, D-alanine substituted + 0.0018061 Stearoyllipoteichoic acid (n=24), linked, glucose substituted + 0.0018061 minor teichoic acid (acetylgalactosamine glucose phosphate, n=30) + 0.0079397 5,6,7,8-Tetrahydrofolate + 0.0079397 Thiamine diphosphate + 0.18684 L-threonine + 0.054496 L-tryptophan + 0.11104 L-tyrosine + 0.0018061 Undecaprenyl diphosphate + 0.028225 UTP + 0.30772 L-valine + 0.0079397 Zinc => 0.0072242 Peptidoglycan polymer (n-1 subunits) + 41.257 ADP + 0.0079397 apoprotein + Produced biomass + 0.0079397 Cobinamide + 0.0079397 5,6-Dimethylbenzimidazole + 45.354 Water + 41.2491 hydrogenphosphate + 0.1849 Diphosphate